A KEGG organism pathway
Organism: Cardinium endosymbiont of Sogatella furcifera (Prokaryotes > Bacteria > Bacteroidota > Cardinium)
Derived from the reference map by orthology, which does not show that the pathway is active here.

## Reactions
- Glycine => L-Serine. 5,10-Methylenetetrahydrofolate + Glycine + H2O <=> Tetrahydrofolate + L-Serine (R00945, EC 2.1.2.1). Catalysed by glycine hydroxymethyltransferase: CE557_202.
- 2-Phospho-D-glycerate <=> Phosphoenolpyruvate. 2-Phospho-D-glycerate <=> Phosphoenolpyruvate + H2O (R00658, EC 4.2.1.11). Catalysed by enolase 1/2/3: CE557_597.
- Acetate <=> Acetyl-CoA. ATP + Acetate + CoA <=> AMP + Diphosphate + Acetyl-CoA (R00235, EC 6.2.1.1). Catalysed by acetyl-CoA synthetase: CE557_541.
- L-Serine => 5,10-Methylenetetrahydromethanopterin. L-Serine + 5,6,7,8-Tetrahydromethanopterin <=> 5,10-Methylenetetrahydromethanopterin + Glycine + H2O (R09099, EC 2.1.2.1). Catalysed by glycine hydroxymethyltransferase: CE557_202.
- 2-Phospho-D-glycerate <=> 3-Phospho-D-glycerate (R01518, EC 5.4.2.12). Catalysed by 2,3-bisphosphoglycerate-independent phosphoglycerate mutase: CE557_596.

Name of this pathway: Methane metabolism - Cardinium endosymbiont of Sogatella furcifera
KEGG pathway cec00680
Class: Metabolism > Energy metabolism
